One subsystem of Path2Models BMID000000142341, a genome-scale metabolic model of Escherichia coli OR:K5:H- (strain ABU 83972): 2 reactions and 2 genes.
The model assigns no subsystems; reactions are grouped by the KEGG pathway of their KEGG reaction, so a group may be only a fragment of its pathway. Arrows are two-way because the pipeline did not curate directions.

1. 4-fluoromuconolactone lactonohydrolase, EC 3.1.1.45
   H2O + 4-Fluoromuconolactone <-> 2 H(+) + maleylacetate + fluoride  (intracellular)
   Genes: ECABU_c34050 or ECABU_c43280

2. 5-fluoromuconolactone lactonohydrolase, EC 3.1.1.45
   H2O + 5-Fluoromuconolactone <-> 2 H(+) + maleylacetate + fluoride  (intracellular)
   Genes: ECABU_c34050 or ECABU_c43280

Subsystem: Fluorobenzoate degradation